Model Exported from COBRA Toolbox (emilpaulitz/PCM): IMP synthesis
Organism: an organism or community that the file does not name
7 reactions and 6 genes.

1. AICAR transformylase (AICARTf_h), EC 2.1.2.3
   10-Formyltetrahydrofolate + 5-amino-1-(5-phospho-D-ribosyl)imidazole-4-carboxamide → 5,6,7,8-Tetrahydrofolate + 5-Formamidoimidazole-4-carboxamide ribotide  (chloroplast)
   Genes: ATKyr_1_2G35590

2. PRAM_GAR lygase (PRAGL_h), EC 6.3.4.13
   Adenosine 5-triphosphate + Glycine + 5-phospho-beta-D-ribosylaminium → Adenosine 5-diphosphate + Orthophosphate + H+, proton + 5-phosphoribosylglycineamide  (chloroplast)
   Genes: ATKyr_1_1G18700

3. MTHF_nfgar formyltransferase (MTHFT_h), EC 2.1.2.2
   10-Formyltetrahydrofolate + 5-phosphoribosylglycineamide → H+, proton + 5,6,7,8-Tetrahydrofolate + 5-phosphoribosyl-formylglycinamide  (chloroplast)
   Genes: ATKyr_1_1G37890

4. FGAM_L-glutamate amido-ligase (FGAMAL_h), EC 6.3.5.3
   H2O, water + Adenosine 5-triphosphate + Glutamine + 5-phosphoribosyl-formylglycinamide → Adenosine 5-diphosphate + Orthophosphate + Glutamate + H+, proton + 5-phosphoribosyl-N-formyl glycineamidine  (chloroplast)

5. 2-Formamido-5-phospo-ribosyl acetamide cyclo-ligase (FPAL_h), EC 6.3.3.1
   Adenosine 5-triphosphate + 5-phosphoribosyl-N-formyl glycineamidine → Adenosine 5-diphosphate + Orthophosphate + H+, proton + 5-Aminoimidazole ribonucleotide  (chloroplast)
   Genes: ATKyr_1_3G50200

6. PIMCAR carboxy-lyase (PIMCARCL_h), EC 4.1.1.21
   CO2, carbon dioxide + 5-Aminoimidazole ribonucleotide → H+, proton + 5-amino-1-(5-phosphonato-D-ribosyl)imidazolium-4-carboxylate  (chloroplast)
   Genes: ATKyr_1_2G38130

7. SAICAR synthetase (SAICARS_h), EC 6.3.2.6
   Adenosine 5-triphosphate + Aspartate + 5-amino-1-(5-phosphonato-D-ribosyl)imidazolium-4-carboxylate → Adenosine 5-diphosphate + Orthophosphate + 2 H+, proton + (2S)-2-[5-amino-1-(5-O-phosphonato-beta-D-ribosyl)imidazole-4-carboxamido]succinate  (chloroplast)
   Genes: ATKyr_1_3G30380